One subsystem of 1170318.3 (emmamglass/PATHGENN), a genome-scale metabolic model of Cutibacterium avidum 44067: 6 reactions and 7 genes.
The model file names no subsystems; reactions are grouped by the subsystem or pathway that their identifiers have in BiGG, VMH, KEGG or MetaCyc, so a group may be only a fragment of its pathway.
Gene identifiers with a prefix, such as tni:TVNIR_0192, appear to be sequence matches in KEGG and can belong to other species.

1. S-Adenosyl-L-Methionine:Malonyl-Coa O-Methyltransferase, EC 2.1.1.197
   S-Adenosyl-L-methionine + Malonyl-CoA ⇌ Malonyl-CoA methyl ester + S-Adenosyl-homocysteine  (cytosol)
   Genes: tni:TVNIR_0192

2. Biotin:CoA ligase (AMP-forming), EC 6.2.1.11, 6.3.4.10, 6.3.4.11
   BIOT + ATP → Biotinyl-5-AMP + PPi  (cytosol)
   Genes: wci:WS105_0555 or pra:PALO_02420

3. Biotinyl-5'-AMP:apo-[carboxylase] ligase (AMP-forming), EC 6.3.4.10, 6.3.4.11, 6.3.4.15
   Apo-[carboxylase] + Biotinyl-5-AMP ⇌ Holo-[carboxylase] + AMP + 2 H+  (cytosol)
   Genes: wci:WS105_0555 or pra:PALO_02420

4. 6-Carboxyhexanoyl-Coa:L-Alanine C-Carboxyhexanoyltransferase (Decarboxylating), EC 2.3.1.47
   Pimeloyl-CoA + L-Alanine + H+ ⇌ 8-Amino-7-oxononanoate + CoA + CO2  (cytosol)
   Genes: pra:PALO_01675

5. 7,8-diaminonanoate transaminase, EC 2.6.1.62
   8-Amino-7-oxononanoate + S-Adenosyl-L-methionine ⇌ 7-8-Diaminononanoate + S-Adenosyl-4-methylthio-2-oxobutanoate  (cytosol)
   Genes: pra:PALO_06210

6. 7,8-Diaminononanoate:carbon-dioxide cyclo-ligase, EC 6.3.3.3
   ATP + CO2 + 7-8-Diaminononanoate → Dethiobiotin + ADP + Phosphate + 3 H+  (cytosol)
   Genes: pra:PALO_06205 or sgl:SG1466

Subsystem: Biotin metabolism